1238993.3 (emmamglass/Bacterial_Pathogens_GENRE_Database): Drug metabolism - cytochrome P450
Organism: Mycoplasmoides pneumoniae M129-B7
3 reactions and 1 gene.
The model file names no subsystems; reactions are grouped by the subsystem or pathway that their identifiers have in BiGG, VMH, KEGG or MetaCyc, so a group may be only a fragment of its pathway.
The model names genes by KEGG entries, such as phb:HYN04_09505. These are probably homologs, not this organism's own genes.

1. 2-phenyl-1,3-propanediol monocarbamate:NAD+ oxidoreductase (rxn11834_c), EC 1.1.1.1
   2-Phenyl-1,3-propanediol monocarbamate + NAD <-> 3-Carbamoyl-2-phenylpropionaldehyde + NADH + H+  (cytosol)
   Genes: phb:HYN04_09505

2. 4-hydroxy-5-phenyltetrahydro-1,3-oxazin-2-one:NAD+ oxidoreductase (rxn11838_c), EC 1.1.1.1
   4-Hydroxy-5-phenyltetrahydro-1,3-oxazin-2-one + NAD -> 5-Phenyl-1,3-oxazinane-2,4-dione + NADH + H+  (cytosol)
   Genes: phb:HYN04_09505

3. alcophosphamide:NAD+ oxidoreductase (rxn11809_c), EC 1.1.1.1
   Aldophosphamide + NADH + H+ <-> Alcophosphamide + NAD  (cytosol)
   Genes: phb:HYN04_09505